One subsystem of EcuniculiGBM1 (maureencarey/paradigm), a genome-scale metabolic model of an organism or community that the file does not name: 17 reactions and 5 genes.
The model file names no subsystems; reactions are grouped by the subsystem or pathway that their identifiers have in BiGG, VMH, KEGG or MetaCyc, so a group may be only a fragment of its pathway.

- ATP + D-Glycero-D-manno-heptose 1-phosphate + H+ => ADP-D-glycero-D-manno-heptose + Diphosphate in the cytoplasm. D-glycero-D-manno-hepose 1-phosphate adenyltransferase (EC 2.7.7.70), encoded by ECU11_0870-t26_1-p1. Rhea 27466, 27468; KEGG R05644; MetaNetX MNXR100378.
- ATP + D-Glycero-D-manno-heptose 7-phosphate => ADP + D-Glycero-D-manno-heptose 1,7-bisphosphate + H+ in the cytoplasm. D-glycero-D-manno-heptose 7-phosphate kinase, encoded by ECU11_0870-t26_1-p1. MetaNetX MNXR143147.
- Periplasmic lipid A binding protein + 1' Phosphoethanolamin lipidIVa => 1' Phosphoethanolamin lipidIVa in the extracellular. Phosphoethanolamine lipid IVa transport via vector periplasm to extracellular, encoded by ECU08_0110-t26_1-p1 or ECU10_1520-t26_1-p1. MetaNetX MNXR138264.
- ATP [cytoplasm] + H2O [cytoplasm] + Heptosyl-glucosyl-heptosyl-heptosyl-kdo2-lipidA [cytoplasm] => ADP [cytoplasm] + H+ [cytoplasm] + Heptosyl-glucosyl-heptosyl-heptosyl-kdo2-lipidA [extracellular] + Phosphate [cytoplasm]. Geobacter metallireucens modelified lipid A transport via ABC system (periplasm), encoded by ECU11_1200-t26_1-p1. MetaNetX MNXR100373.
- ATP [cytoplasm] + H2O [cytoplasm] + Heptosyl-glucosyl-heptosyl-heptosyl-kdo2-lipidA (glucosediamine) [cytoplasm] => ADP [cytoplasm] + H+ [cytoplasm] + Heptosyl-glucosyl-heptosyl-heptosyl-kdo2-lipidA (glucosediamine) [extracellular] + Phosphate [cytoplasm]. Geobacter metallireucens modelified lipid A transport via ABC system (periplasm), encoded by ECU11_1200-t26_1-p1. MetaNetX MNXR100375.
- ATP [cytoplasm] + H2O [cytoplasm] + KDO(2)-lipid IV(A) [extracellular] => ADP [cytoplasm] + H+ [cytoplasm] + KDO(2)-lipid IV(A) [cytoplasm] + Phosphate [cytoplasm]. KDO(2)-lipid IV A transport via ABC system (periplasm to extracellular), encoded by ECU08_0110-t26_1-p1 or ECU10_1520-t26_1-p1. MetaNetX MNXR100900.
- ATP [cytoplasm] + Core oligosaccharide lipid A diphosphate [extracellular] + H2O [cytoplasm] => ADP [cytoplasm] + Core oligosaccharide lipid A diphosphate [cytoplasm] + H+ [cytoplasm] + Phosphate [cytoplasm]. Core oligosaccharide lipid A diphosphate transport via ABC system (periplasm to extracellular), encoded by ECU08_0110-t26_1-p1 or ECU10_1520-t26_1-p1. MetaNetX MNXR96843.
- 4-Amino-4-deoxy-L-arabinose modified core oligosaccharide lipid A [extracellular] + ATP [cytoplasm] + H2O [cytoplasm] => 4-Amino-4-deoxy-L-arabinose modified core oligosaccharide lipid A [cytoplasm] + ADP [cytoplasm] + H+ [cytoplasm] + Phosphate [cytoplasm]. Arabinose modified core oligosaccharide lipid A transport via ABC system (periplasm to extracellular), encoded by ECU08_0110-t26_1-p1 or ECU10_1520-t26_1-p1. MetaNetX MNXR95378.
- ATP [cytoplasm] + (enterobacterial common antigen)x4 core oligosaccharide lipid A [extracellular] + H2O [cytoplasm] => ADP [cytoplasm] + (enterobacterial common antigen)x4 core oligosaccharide lipid A [cytoplasm] + H+ [cytoplasm] + Phosphate [cytoplasm]. Enterobacterial common antigen (x4) core oligosaccharide lipid A transport via ABC system (periplasm to extracellular), encoded by ECU08_0110-t26_1-p1 or ECU10_1520-t26_1-p1. MetaNetX MNXR97871.
- ATP [cytoplasm] + Phosphoethanolamine KDO(2)-lipid (A) [extracellular] + H2O [cytoplasm] => ADP [cytoplasm] + Phosphoethanolamine KDO(2)-lipid (A) [cytoplasm] + H+ [cytoplasm] + Phosphate [cytoplasm]. Phosphoethanolamine lipid A transport via ABC system (periplasm to extracellular), encoded by ECU08_0110-t26_1-p1 or ECU10_1520-t26_1-p1. MetaNetX MNXR97922.
- ATP [cytoplasm] + H2O [cytoplasm] + (O16 antigen)x4 core oligosaccharide lipid A [extracellular] => ADP [cytoplasm] + H+ [cytoplasm] + (O16 antigen)x4 core oligosaccharide lipid A [cytoplasm] + Phosphate [cytoplasm]. O16 antigen (x4) core oligosaccharide lipid A transport via ABC system (periplasm to extracellular), encoded by ECU08_0110-t26_1-p1 or ECU10_1520-t26_1-p1. MetaNetX MNXR102075.
- ATP [cytoplasm] + H2O [cytoplasm] + KDO(2)-lipid (A) [extracellular] => ADP [cytoplasm] + H+ [cytoplasm] + KDO(2)-lipid (A) [cytoplasm] + Phosphate [cytoplasm]. Lipid A transport via ABC system (periplasm to extracellular), encoded by ECU08_0110-t26_1-p1 or ECU10_1520-t26_1-p1. MetaNetX MNXR101083.
- ATP [cytoplasm] + H2O [cytoplasm] + KDO(2)-lipid (A) [cytoplasm] => ADP [cytoplasm] + H+ [cytoplasm] + KDO(2)-lipid (A) [extracellular] + Phosphate [cytoplasm]. Lipid A transport via ABC system (periplasm), encoded by ECU10_1230-t26_1-p1 or ECU11_1200-t26_1-p1. Rhea 35252, 35253; MetaNetX MNXR101082.
- ATP [cytoplasm] + H2O [cytoplasm] + Cold adapted KDO(2)-lipid (A) [extracellular] => ADP [cytoplasm] + H+ [cytoplasm] + Cold adapted KDO(2)-lipid (A) [cytoplasm] + Phosphate [cytoplasm]. Cold lipid A transport via ABC system (periplasm to extracellular), encoded by ECU08_0110-t26_1-p1 or ECU10_1520-t26_1-p1. MetaNetX MNXR96766.
- ATP [cytoplasm] + H2O [cytoplasm] + Cold adapted KDO(2)-lipid (A) [cytoplasm] => ADP [cytoplasm] + H+ [cytoplasm] + Cold adapted KDO(2)-lipid (A) [extracellular] + Phosphate [cytoplasm]. Lipid (cold) A transport via ABC system (periplasm), encoded by ECU10_1230-t26_1-p1 or ECU11_1200-t26_1-p1. MetaNetX MNXR101077.
- ATP [cytoplasm] + Core oligosaccharide lipid A [cytoplasm] + H2O [cytoplasm] => ADP [cytoplasm] + Core oligosaccharide lipid A [extracellular] + H+ [cytoplasm] + Phosphate [cytoplasm]. Core oligosaccharide lipid A transport via ABC system (periplasm), encoded by ECU10_1230-t26_1-p1 or ECU11_1200-t26_1-p1. MetaNetX MNXR96844.
- ATP [cytoplasm] + Core oligosaccharide lipid A [extracellular] + H2O [cytoplasm] => ADP [cytoplasm] + Core oligosaccharide lipid A [cytoplasm] + H+ [cytoplasm] + Phosphate [cytoplasm]. Core oligosaccharide lipid A transport via ABC system (periplasm to extracellular), encoded by ECU08_0110-t26_1-p1 or ECU10_1520-t26_1-p1. MetaNetX MNXR96845.

Subsystem: Lipopolysaccharide Biosynthesis / Recycling